Beta-alanine metabolism in Bacillus cereus H3081 97
Subsystem of AGORA2 Bacillus cereus H3081 97, a genome-scale metabolic model of Bacillus cereus H3081 97, version 2.01. It holds 9 reactions and 27 genes.

reaction | equation | compartment | EC | gene rule | PMID
3HPCOAHYD: 3-Hydroxyisobutyryl-Coenzyme A Hydrolase | 3-hydroxypropanoyl-CoA(4-) + H2O => 3-hydroxypropionate + CoA + H+ | cytosol | 3.1.2.4 | WP_000134902.1 or BCH308197_RS02785 | -
ABUTD: Aminobutyraldehyde Dehydrogenase | 4-Aminobutanal + H2O + NAD+ => 4-Aminobutanoate + 2 H+ + NADH | cytosol | 1.2.1.-, 1.2.1.19, 1.2.1.3 | (WP_000116810.1 or BCH308197_RS21100 or WP_000716451.1) or (BCH308197_RS02420 or WP_001290627.1 or BCH308197_RS24755 or WP_000414848.1) | -
ABUTR: 4-Aminobutyraldehyde:nad[c]+ oxidoreductase | 4-Aminobutanal + H2O + NADP+ <=> 4-Aminobutanoate + 2 H+ + NADPH | cytosol | 1.2.1.3 | BCH308197_RS21100 or WP_000716451.1 or WP_000116810.1 | -
ASP1DC: Aspartate 1-Decarboxylase | L-aspartate + H+ => beta-alanine + CO2 | cytosol | 4.1.1.11, 4.1.1.15 | (BCH308197_RS06715 or WP_000490176.1) or (WP_001993806.1 or WP_000084882.1 or BCH308197_RS24150) | -
APATr: B-alanine-pyruvate aminotransferase | beta-alanine + Pyruvate <=> L-alanine + 3-oxopropanoate | cytosol | 2.6.1.18 | WP_001992148.1 or WP_000312961.1 | -
CEBALAOR: N-(D-1-carboxyethyl)-beta-alanine:NAD+ oxidoreductase(beta-alanine-forming) | beta-Alanopine + H2O + NAD+ <=> beta-alanine + H+ + NADH + Pyruvate | cytosol | - | BCH308197_RS25075 or WP_000637198.1 or BCH308197_RS25810 | -
NABALAAH: N-Acetyl-beta-alanine amidohydrolase | H2O + N-Acetyl-beta-alanine <=> Acetate + beta-alanine | cytosol | - | BCH308197_RS09395 or WP_000021539.1 or WP_001993693.1 or BCH308197_RS20635 | -
BACOAAL: beta-Alanyl-CoA cmmonia-lyase | beta-Alanyl-CoA <=> H+ + Ammonium + acryloyl-CoA(4-) | cytosol | - | WP_001993615.1 or BCH308197_RS19255 or WP_000813995.1 or BCH308197_RS10450 | -
BAMPPALDOX: Beta-Aminopropion Aldehyde:NAD+ Oxidoreductase | beta-Aminopropion aldehyde + H2O + NAD+ => beta-alanine + 2 H+ + NADH | cytosol | - | WP_000116810.1 or BCH308197_RS21100 or WP_000716451.1 | -